One subsystem of 459_or_mb1_mdr_rdr_dp_mb2_lib_bz_fix (JorgeAEP/JorgeEspejel_MasterThesis), a genome-scale metabolic model of an organism or community that the file does not name: 16 reactions and 30 genes.
The model file names no subsystems; reactions are grouped by the subsystem or pathway that their identifiers have in BiGG, VMH, KEGG or MetaCyc, so a group may be only a fragment of its pathway.

1. Aspartate kinase, EC 2.7.2.4
   L-Aspartate + ATP ⇌ 4-Phospho-L-aspartate + ADP  (cytosol)
   Genes: FOINLA_01802

2. Aspartate-semialdehyde dehydrogenase, EC 1.2.1.11
   L-Aspartate 4-semialdehyde + NADP+ + Phosphate ⇌ 4-Phospho-L-aspartate + H+ + NADPH  (cytosol)
   Genes: FOINLA_02538

3. L-allo-threonine dehydrogenase, EC 1.1.1.381
   L-Allo-threonine + NADP+ ⇌ L-2-Amino-3-oxobutanoate + H+ + NADPH  (cytosol)
   Genes: FOINLA_04902 or FOINLA_05919 or FOINLA_06000

4. Homoserine dehydrogenase (NADPH), EC 1.1.1.3
   L-Homoserine + NADP+ ⇌ L-Aspartate 4-semialdehyde + H+ + NADPH  (cytosol)
   Genes: FOINLA_04266

5. Dihydrodipicolinate synthase
   L-Aspartate 4-semialdehyde + Pyruvate → 2,3-Dihydrodipicolinate + 2 H2O + H+  (cytosol)
   Genes: FOINLA_00462 or FOINLA_00993 or FOINLA_02054 or FOINLA_03726 or FOINLA_05891 or FOINLA_07104 or FOINLA_07305

6. Dihydrodipicolinate reductase (NADPH), EC 1.3.1.26
   2,3-Dihydrodipicolinate + H+ + NADPH → NADP+ + 2,3,4,5-Tetrahydrodipicolinate  (cytosol)
   Genes: FOINLA_02682

7. Tetrahydrodipicolinate succinylase, EC 2.3.1.117
   H2O + Succinyl-CoA + 2,3,4,5-Tetrahydrodipicolinate → CoA + N-Succinyl-2-L-amino-6-oxoheptanedioate  (cytosol)
   Genes: FOINLA_03026

8. Succinyldiaminopimelate transaminase, EC 2.6.1.17
   2-Oxoglutarate + N-Succinyl-LL-2,6-diaminoheptanedioate ⇌ L-Glutamate + N-Succinyl-2-L-amino-6-oxoheptanedioate  (cytosol)
   Genes: FOINLA_00123 or FOINLA_02272 or FOINLA_03100 or FOINLA_06207 or FOINLA_06486

9. Homoserine kinase, EC 2.7.1.39
   ATP + L-Homoserine → ADP + H+ + O-Phospho-L-homoserine  (cytosol)
   Genes: FOINLA_03513

10. Threonine synthase, EC 4.2.3.1
   H2O + O-Phospho-L-homoserine → Phosphate + L-Threonine  (cytosol)
   Genes: FOINLA_00723 or FOINLA_03521

11. Threonine aldolase, EC 4.1.2.48, 4.1.2.5
   L-Threonine → Acetaldehyde + Glycine  (cytosol)
   Genes: FOINLA_02038 or FOINLA_03873

12. Succinyl-diaminopimelate desuccinylase, EC 3.5.1.18
   H2O + N-Succinyl-LL-2,6-diaminoheptanedioate → LL-2,6-Diaminoheptanedioate + Succinate  (cytosol)
   Genes: FOINLA_03017

13. Diaminopimelate epimerase, EC 5.1.1.7
   LL-2,6-Diaminoheptanedioate ⇌ Meso-2,6-Diaminoheptanedioate  (cytosol)
   Genes: FOINLA_02436

14. Diaminopimelate decarboxylase, EC 4.1.1.20
   Meso-2,6-Diaminoheptanedioate + H+ → CO2 + L-Lysine  (cytosol)
   Genes: FOINLA_01847

15. Lysine decarboxylase, EC 4.1.1.18
   H+ + L-Lysine → 1,5-Diaminopentane + CO2  (cytosol)
   Genes: FOINLA_03027 or FOINLA_03779

16. L-allo-Threonine Aldolase
   L-Allo-threonine → Acetaldehyde + Glycine  (cytosol)
   Genes: FOINLA_03873

Subsystem: Threonine and Lysine Metabolism